Vitamin B12 metabolism in Mediterraneibacter gnavus ATCC 29149
Subsystem of Ruminococcus (TobyL98/RP2_gutFBA), a genome-scale metabolic model of Mediterraneibacter gnavus ATCC 29149. It holds 32 reactions and 20 genes.

1. Cobinamide adenyltransferase (CBIAT), EC 2.5.1.17
   H+ + ATP + Cobinamide <=> Adenosyl cobinamide + triphosphate(5-)  (cytosol)
   Genes: 411470.6.peg.1025 or 411470.6.peg.2899

2. Adenosyl cobinamide kinase (ADOCBIK), EC 2.7.1.156
   ATP + Adenosyl cobinamide => H+ + Adenosyl cobinamide phosphate + ADP  (cytosol)
   Genes: 411470.6.peg.2874

3. Adenosyl cobinamide phosphate guanyltransferase (ACBIPGT), EC 2.7.7.62
   H+ + Adenosyl cobinamide phosphate + GTP => Diphosphate + Adenosine-GDP-cobinamide  (cytosol)
   Genes: 411470.6.peg.2874

4. Adenosylcobalamin 5-phosphate synthase (ADOCBLS), EC 2.7.8.26
   Adenosine-GDP-cobinamide + N1-(alpha-D-ribosyl)-5,6-dimethylbenzimidazole => H+ + Adenosylcobalamin + GMP  (cytosol)
   Genes: 411470.6.peg.2886

5. cob(I)alamin adenosyltransferase (CBLAT), EC 2.5.1.17
   H+ + ATP + Cob(I)alamin <=> triphosphate(5-) + Adenosylcobalamin  (cytosol)
   Genes: 411470.6.peg.1025 or 411470.6.peg.2899

6. Adenosyl cobinamide kinase (GTP) (ADOCBIK2)
   GTP + Adenosyl cobinamide => H+ + Adenosyl cobinamide phosphate + GDP  (cytosol)
   Genes: 411470.6.peg.2874

7. NADH cobIIalamin oxidoreductase (CBL2D)
   H+ + NAD+ + 2 Cob(I)alamin <=> NADH + 2 Cob(II)alamin  (cytosol)
   Genes: 411470.6.peg.892

8. precorrin-3B C17-methyltransferase (PC17M), EC 2.1.1.131
   S-Adenosyl-L-methionine + Precorrin 3B => 3 H+ + S-Adenosyl-L-homocysteine + Precorrin 4  (cytosol)
   Genes: 411470.6.peg.2890

9. precorrin-4 C11-methyltransferase (PC11M), EC 2.1.1.133
   S-Adenosyl-L-methionine + Precorrin 4 => H+ + S-Adenosyl-L-homocysteine + Precorrin 5  (cytosol)
   Genes: 411470.6.peg.2891

10. precorrin-6A reductase (PC6AR), EC 1.3.1.54
   H+ + NADPH + Precorrin 6A => NADP+ + Precorrin 6B  (cytosol)
   Genes: 411470.6.peg.2900

11. precorrin-6Y C5,15-methyltransferase (decarboxylating) (PC6YM), EC 2.1.1.132
   2 S-Adenosyl-L-methionine + Precorrin 6B => 2 H+ + CO2 + 2 S-Adenosyl-L-homocysteine + Precorrin 8  (cytosol)
   Genes: 411470.6.peg.2889 or 411470.6.peg.2889

12. precorrin-8X methylmutase (PC8XM), EC 5.4.99.61
   H+ + Precorrin 8 => Hydrogenobyrinate  (cytosol)
   Genes: 411470.6.peg.2872

13. Hydrogenobyrinate  <=> Hydrogenobyrinate a,c diamide (R05224)
   H2O + 2 ATP + 2 L-glutamine + Hydrogenobyrinate => H+ + 2 L-glutamate(1-) + Diphosphate + 2 ADP + Hydrogenobyrinate a,c diamide  (cytosol)
   Genes: 411470.6.peg.2888

14. alpha-ribazole 5-phosphate phosphatase (RZ5PP), EC 3.1.3.73
   H2O + N1-(5-Phospho-alpha-D-ribosyl)-5,6-dimethylbenzimidazole => phosphate + N1-(alpha-D-ribosyl)-5,6-dimethylbenzimidazole  (cytosol)
   Genes: 411470.6.peg.2885

15. threonine-phosphate decarboxylase (THRPD)
   H+ + L-Threonine O-3-phosphate => CO2 + D-1-Aminopropan-2-ol O-phosphate  (cytosol)
   Genes: 411470.6.peg.1476 or 411470.6.peg.2883

16. adenosylcobinamide-phosphate synthase (ADCPS2), EC 6.3.1.10
   ATP + adenosyl-cobyric acid + D-1-Aminopropan-2-ol O-phosphate => H+ + phosphate + Adenosyl cobinamide phosphate + ADP  (cytosol)
   Genes: 411470.6.peg.2884

17. uroporphyrinogen methyltransferase (UPP3MT), EC 2.1.1.107
   2 S-Adenosyl-L-methionine + Uroporphyrinogen III => H+ + 2 S-Adenosyl-L-homocysteine + dihydrosirohydrochlorin  (cytosol)
   Genes: 411470.6.peg.2879

18. precorrin-2 C20-methyltransferase (PC20M), EC 2.1.1.130
   S-Adenosyl-L-methionine + dihydrosirohydrochlorin => H+ + S-Adenosyl-L-homocysteine + Precorrin 3 A  (cytosol)
   Genes: 411470.6.peg.2892

19. sirohydrochlorin dehydrogenase (NAD) (SHCHD2), EC 1.3.1.76
   NAD+ + dihydrosirohydrochlorin => H+ + NADH + sirohydrochlorin  (cytosol)
   Genes: 411470.6.peg.2879

20. sirohydrochlorin cobaltochelatase, irreversible (SHCHCC2)
   Co2+ + sirohydrochlorin => H+ + cobalt-precorrin 2  (cytosol)
   Genes: 411470.6.peg.2894

21. precorrin-2 C20-methyltransferase (CPC2MT), EC 2.1.1.151
   S-Adenosyl-L-methionine + cobalt-precorrin 2 => H+ + S-Adenosyl-L-homocysteine + cobalt-precorrin 3  (cytosol)
   Genes: 411470.6.peg.2892

22. precorrin-3B C17-methyltransferase (CPC3MT), EC 2.1.1.131
   S-Adenosyl-L-methionine + cobalt-precorrin 3 => S-Adenosyl-L-homocysteine + cobalt-precorrin 4  (cytosol)
   Genes: 411470.6.peg.2890

23. precorrin-4 C11-methyltransferase (CPC4MT), EC 2.1.1.133
   S-Adenosyl-L-methionine + cobalt-precorrin 4 => H+ + S-Adenosyl-L-homocysteine + cobalt-precorrin 5  (cytosol)
   Genes: 411470.6.peg.2891

24. precorrin-5 C1-methyltransferase (CPC5MT), EC 2.1.1.-
   H2O + S-Adenosyl-L-methionine + cobalt-precorrin 5 => H+ + acetaldehyde + S-Adenosyl-L-homocysteine + cobalt-precorrin 6  (cytosol)
   Genes: 411470.6.peg.2893

25. precorrin-6A reductase (CPC6R), EC 1.3.1.54
   H+ + NADPH + cobalt-precorrin 6 => NADP+ + cobalt-dihydro-precorrin 6  (cytosol)
   Genes: 411470.6.peg.2900

26. precorrin-6Y C5,15-methyltransferase (decarboxylating) (CPC6MT), EC 2.1.1.132
   2 S-Adenosyl-L-methionine + cobalt-dihydro-precorrin 6 => H+ + CO2 + 2 S-Adenosyl-L-homocysteine + cobalt-precorrin 8  (cytosol)
   Genes: 411470.6.peg.2889

27. precorrin-8X methylmutase (CPC8MM), EC 5.4.99.60
   cobalt-precorrin 8 <=> Cobyrinate  (cytosol)
   Genes: 411470.6.peg.2872

28. Cob(II)yrinate a,c-diamide synthase (glutamine-hydrolysing) (CYRDAS)
   H2O + 2 ATP + 2 L-glutamine + Cobyrinate => H+ + 2 L-glutamate(1-) + Diphosphate + 2 ADP + Cob(II)yrinate a,c diamide  (cytosol)
   Genes: 411470.6.peg.2888

29. cob(II)yrinic acid a,c-diamide reductase (CYRDAR)
   NADH + 2 Cob(II)yrinate a,c diamide => H+ + NAD+ + 2 Cob(I)yrinate a,c diamide  (cytosol)
   Genes: 411470.6.peg.2888

30. cob(I)yrinic acid a,c-diamide adenosyltransferase (CYRDAAT), EC 2.5.1.17
   H+ + ATP + Cob(I)yrinate a,c diamide => Adenosyl cobyrinate diamide + triphosphate(5-)  (cytosol)
   Genes: 411470.6.peg.1025 or 411470.6.peg.2899

31. adenosylcobyric acid synthase (glutamine-hydrolysing) (ADCYRS), EC 6.3.5.10
   4 H2O + 4 ATP + 4 L-glutamine + Adenosyl cobyrinate diamide => 4 H+ + 4 L-glutamate(1-) + 4 phosphate + 4 ADP + adenosyl-cobyric acid  (cytosol)
   Genes: 411470.6.peg.2882

32. adenosylcobinamide-phosphate synthase (ADCPS1), EC 6.3.1.10
   ATP + adenosyl-cobyric acid + 1-Aminopropan-2-ol => H+ + phosphate + ADP + Adenosyl cobinamide  (cytosol)
   Genes: 411470.6.peg.2884

Genes: 411470.6.peg.2874, 411470.6.peg.2884, 411470.6.peg.2882, 411470.6.peg.2886, 411470.6.peg.1025, 411470.6.peg.2899, 411470.6.peg.892, 411470.6.peg.2892, 411470.6.peg.2890, 411470.6.peg.2891, 411470.6.peg.2893, 411470.6.peg.2889, 411470.6.peg.2900, 411470.6.peg.2872, 411470.6.peg.2888, 411470.6.peg.2885, 411470.6.peg.2894, 411470.6.peg.2879, 411470.6.peg.1476, 411470.6.peg.2883